A KEGG organism pathway
Organism: Labrenzia sp. PHM005 (Prokaryotes > Bacteria > Alphaproteobacteria > Labrenzia)
Derived from the reference map by orthology, which does not show that the pathway is active here.

Interactions and regulation (reference wiring, genes placed by orthology)
- Key: -> activation, -| inhibition, => induced expression, =| repressed expression, --- binding, -+- dissociation, ..> indirect effect, -/- lost interaction, ... state change.
- FJ695_24320 [prtC] group (FJ695_24320 [prtC], FJ695_16720 [prtC], FJ695_03150 [prtC], FJ695_12915 [prtC]) -| LL-37
- FJ695_19085 [acrA]/FJ695_26810 [acrA] --- FJ695_19080 [acrB]
- the complex of FJ695_19085 [acrA]/FJ695_26810 [acrA] + FJ695_19080 [acrB] --- FJ695_08165 [tolC]/FJ695_17615 [tolC]
- lpxA -> KDO2-lipid A

Genes
- FJ695_24320: matrixin family metalloprotease [K01406; EC 3.4.24.40]
- FJ695_16720: DUF4114 domain-containing protein [K01406; EC 3.4.24.40]
- FJ695_03150: hypothetical protein [K01406; EC 3.4.24.40]
- FJ695_12915: matrixin family metalloprotease [K01406; EC 3.4.24.40]
- FJ695_15825: N-acetylmuramoyl-L-alanine amidase [K01448; EC 3.5.1.28]
- FJ695_13895: Do family serine endopeptidase [K04771; EC 3.4.21.107]
- FJ695_22415: Do family serine endopeptidase [K04771; EC 3.4.21.107]
- FJ695_19085: efflux RND transporter periplasmic adaptor subunit [K03585]
- FJ695_26810: efflux RND transporter periplasmic adaptor subunit [K03585]
- FJ695_19080: multidrug efflux RND transporter permease subunit [K18138]
- FJ695_08165: TolC family outer membrane protein [K12340]
- FJ695_17615: TolC family outer membrane protein [K12340]
- lpxA (FJ695_16385): acyl-ACP--UDP-N-acetylglucosamine O-acyltransferase [K00677; EC 2.3.1.129]

Name of this pathway: Cationic antimicrobial peptide (CAMP) resistance - Labrenzia sp. PHM005
KEGG pathway labp01503
Class: Human Diseases > Drug resistance: antimicrobial
